One subsystem of BiGGr 562_34086, a genome-scale metabolic model of Escherichia coli (genome 562.34086): 128 reactions and 84 genes.
The model file names no subsystems; reactions are grouped by the subsystem or pathway that their identifiers have in BiGG, VMH, KEGG or MetaCyc, so a group may be only a fragment of its pathway.

reaction | equation | compartment | EC | gene rule | PMID
Ap5A hydrolase | P(1),P(5)-bis(5'-adenosyl) pentaphosphate(5-) + H2O -> ADP(3-) + ATP(4-) + 2 hydron | cytosol | 3.6.1.61 | NAKBLPNE_00339 | -
nucleoside-diphosphate kinase (ATP:dGDP) | ATP(4-) + dGDP(3-) <-> ADP(3-) + dGTP(4-) | cytosol | 2.7.4.6 | NAKBLPNE_05197 or NAKBLPNE_02603 | -
nucleoside-diphosphate kinase (ATP:dUDP) | ATP(4-) + dUDP(3-) <-> ADP(3-) + dUTP(4-) | cytosol | 2.7.4.6 | NAKBLPNE_05197 or NAKBLPNE_02603 | -
nucleoside-diphosphate kinase (ATP:dADP) | ATP(4-) + dADP(3-) <-> ADP(3-) + dATP(4-) | cytosol | 2.7.4.6 | NAKBLPNE_05197 or NAKBLPNE_02603 | -
adentylate kinase (ITP) | adenosine 5'-monophosphate(2-) + ITP(4-) <-> ADP(3-) + IDP(3-) | cytosol | - | NAKBLPNE_05197 | -
UMP kinase | ATP(4-) + uridine 5'-monophosphate(2-) <-> ADP(3-) + UDP(3-) | cytosol | 2.7.4.14, 2.7.4.22, 2.7.4.4 | NAKBLPNE_03036 or NAKBLPNE_00216 | -
nucleoside-diphosphate kinase (ATP:dCDP) | ATP(4-) + dCDP(3-) <-> ADP(3-) + dCTP(4-) | cytosol | 2.7.4.6 | NAKBLPNE_05197 or NAKBLPNE_02603 | -
adenylate kinase | adenosine 5'-monophosphate(2-) + ATP(4-) <-> 2 ADP(3-) | cytosol | 2.7.4.3 | NAKBLPNE_05197 | -
nucleoside-diphosphate kinase (ATP:UDP) | ATP(4-) + UDP(3-) <-> ADP(3-) + UTP(4-) | cytosol | 2.7.4.6 | NAKBLPNE_05197 or NAKBLPNE_02603 | -
nucleoside-diphosphate kinase (ATP:CDP) | ATP(4-) + CDP(3-) <-> ADP(3-) + CTP(4-) | cytosol | 2.7.4.6 | NAKBLPNE_02603 or NAKBLPNE_05197 | -
nucleoside-diphosphate kinase (ATP:dTDP) | ATP(4-) + dTDP(3-) <-> ADP(3-) + dTTP(4-) | cytosol | 2.7.4.6 | NAKBLPNE_05197 or NAKBLPNE_02603 | -
deoxyguanylate kinase (dGMP:ATP) | ATP(4-) + 2'-deoxyguanosine 5'-monophosphate(2-) <-> ADP(3-) + dGDP(3-) | cytosol | 2.7.4.12, 2.7.4.13, 2.7.4.8 | NAKBLPNE_01364 | -
dTMP kinase | ATP(4-) + dTMP(2-) <-> ADP(3-) + dTDP(3-) | cytosol | 2.7.4.12, 2.7.4.13, 2.7.4.9 | NAKBLPNE_03210 | -
nucleoside-diphosphate kinase (ATP:GDP) | ATP(4-) + GDP(3-) <-> ADP(3-) + GTP(4-) | cytosol | 2.7.4.6 | NAKBLPNE_05197 or NAKBLPNE_02603 | -
adentylate kinase (GTP) | adenosine 5'-monophosphate(2-) + GTP(4-) <-> ADP(3-) + GDP(3-) | cytosol | 2.7.4.10, 2.7.4.4 | NAKBLPNE_05197 | -
cytidylate kinase (CMP) | ATP(4-) + cytidine 5'-monophosphate(2-) <-> ADP(3-) + CDP(3-) | cytosol | 2.7.4.14, 2.7.4.25 | NAKBLPNE_03036 | -
cytidylate kinase (dCMP) | ATP(4-) + 2'-deoxycytosine 5'-monophosphate(2-) <-> ADP(3-) + dCDP(3-) | cytosol | 2.7.4.13, 2.7.4.14, 2.7.4.25 | NAKBLPNE_03036 | -
guanylate kinase (GMP:ATP) | ATP(4-) + guanosine 5'-monophosphate(2-) <-> ADP(3-) + GDP(3-) | cytosol | 2.7.4.8 | NAKBLPNE_01364 | -
deoxyadenylate kinase | ATP(4-) + 2'-deoxyadenosine 5'-monophosphate(2-) <-> ADP(3-) + dADP(3-) | cytosol | 2.7.4.11, 2.7.4.13, 2.7.4.3 | NAKBLPNE_05197 | -
nucleoside-diphosphatase (GDP) | GDP(3-) + H2O -> guanosine 5'-monophosphate(2-) + hydron + phosphate | cytosol | 3.6.1.42, 3.6.1.5, 3.6.1.6 | NAKBLPNE_03268 or NAKBLPNE_01396 | -
5'-nucleotidase (GMP) | guanosine 5'-monophosphate(2-) + H2O -> guanosine + phosphate | cytosol | 3.1.3.5 | NAKBLPNE_02374 or NAKBLPNE_01644 or NAKBLPNE_04266 or NAKBLPNE_04970 | -
purine-nucleoside phosphorylase (Guanosine) | guanosine + phosphate <-> guanine + alpha-D-ribose 1-phosphate(2-) | cytosol | 2.4.2.1, 2.4.2.15 | NAKBLPNE_02721 or NAKBLPNE_00411 | -
guanine phosphoribosyltransferase | guanine + 5-O-phosphonato-alpha-D-ribofuranosyl diphosphate(5-) -> guanosine 5'-monophosphate(2-) + diphosphate(3-) | cytosol | 2.4.2.22, 2.4.2.7, 2.4.2.8 | NAKBLPNE_00266 or NAKBLPNE_00147 | -
nicotinate-nucleotide adenylyltransferase | ATP(4-) + hydron + nicotinate D-ribonucleotide(2-) <-> deamido-NAD(2-) + diphosphate(3-) | cytosol | 2.7.7.1, 2.7.7.18 | NAKBLPNE_04995 | -
purine-nucleoside phosphorylase (Deoxyguanosine) | 2'-deoxyguanosine + phosphate <-> 2-deoxy-alpha-D-ribose 1-phosphate(2-) + guanine | cytosol | 2.4.2.1, 2.4.2.4 | NAKBLPNE_02721 or NAKBLPNE_00411 | -
thymidine phosphorylase | phosphate + thymidine <-> 2-deoxy-alpha-D-ribose 1-phosphate(2-) + thymine | cytosol | 2.4.2.2, 2.4.2.4 | NAKBLPNE_00413 | -
purine-nucleoside phosphorylase (Deoxyinosine) | 2'-deoxyinosine + phosphate <-> 2-deoxy-alpha-D-ribose 1-phosphate(2-) + hypoxanthine | cytosol | 2.4.2.1, 2.4.2.4 | NAKBLPNE_00411 or NAKBLPNE_02721 | -
hypoxanthine phosphoribosyltransferase (Hypoxanthine) | hypoxanthine + 5-O-phosphonato-alpha-D-ribofuranosyl diphosphate(5-) -> IMP(2-) + diphosphate(3-) | cytosol | 2.4.2.8 | NAKBLPNE_00147 or NAKBLPNE_00266 | -
5'-nucleotidase (IMP) | H2O + IMP(2-) -> inosine + phosphate | cytosol | 3.1.3.5, 3.1.3.99 | NAKBLPNE_02374 or NAKBLPNE_01644 | -
purine-nucleoside phosphorylase (Inosine) | inosine + phosphate <-> hypoxanthine + alpha-D-ribose 1-phosphate(2-) | cytosol | 2.4.2.1, 2.4.2.15 | NAKBLPNE_02721 or NAKBLPNE_00411 | -
hypoxanthine dehydrogenase | H2O + hypoxanthine + NAD(1-) -> hydron + NADH(2-) + 7H-xanthine | cytosol | 1.17.1.4 | NAKBLPNE_02252 and NAKBLPNE_02251 and NAKBLPNE_02250 | -
Adenosine deaminase | adenosine + H2O + hydron -> inosine + ammonium | cytosol | 3.5.4.4 | NAKBLPNE_03959 | -
insosine kinase | ATP(4-) + inosine -> ADP(3-) + hydron + IMP(2-) | cytosol | 2.7.1.73 | NAKBLPNE_05194 | -
Deoxyadenosine deaminase | 2'-deoxyadenosine + H2O + hydron -> 2'-deoxyinosine + ammonium | cytosol | 3.5.4.4 | NAKBLPNE_03959 | -
adenine deaminase | adenine + H2O + hydron -> hypoxanthine + ammonium | cytosol | 3.5.4.2 | NAKBLPNE_01271 | -
cytidine deaminase | cytidine + H2O + hydron -> ammonium + uridine | cytosol | 3.5.4.5 | NAKBLPNE_02995 | -
pyrimidine-nucleoside phosphorylase (uracil) | phosphate + uridine <-> alpha-D-ribose 1-phosphate(2-) + uracil | cytosol | 2.4.2.2, 2.4.2.3 | NAKBLPNE_01092 | -
purine-nucleoside phosphorylase (Adenosine) | adenosine + phosphate <-> adenine + alpha-D-ribose 1-phosphate(2-) | cytosol | 2.4.2.1 | NAKBLPNE_00411 | -
adenine phosphoribosyltransferase | adenine + 5-O-phosphonato-alpha-D-ribofuranosyl diphosphate(5-) -> adenosine 5'-monophosphate(2-) + diphosphate(3-) | cytosol | 2.4.2.7, 2.4.2.8 | NAKBLPNE_05202 | -
5'-nucleotidase (AMP) | adenosine 5'-monophosphate(2-) + H2O -> adenosine + phosphate | cytosol | 3.1.3.5 | NAKBLPNE_02374 or NAKBLPNE_04266 or NAKBLPNE_01644 or NAKBLPNE_04970 | -
adenosine kinase | adenosine + ATP(4-) -> ADP(3-) + adenosine 5'-monophosphate(2-) + hydron | cytosol | 2.7.1.20, 2.7.1.74 | NAKBLPNE_05197 | -
AMP nucleosidase | adenosine 5'-monophosphate(2-) + H2O -> adenine + D-ribofuranose 5-phosphate(2-) | cytosol | 3.2.2.4 | NAKBLPNE_04506 | -
deoxycytidine deaminase | 2'-deoxycytidine + H2O + hydron -> 2'-deoxyuridine + ammonium | cytosol | 3.5.4.5 | NAKBLPNE_02995 | -
deoxyuridine kinase (ATP:Deoxyuridine) | ATP(4-) + 2'-deoxyuridine -> ADP(3-) + dUMP(2-) + hydron | cytosol | 2.7.1.145, 2.7.1.21 | NAKBLPNE_03448 | -
thymidylate synthase | dUMP(2-) + (6R)-5,10-methylenetetrahydrofolate(2-) -> dihydrofolate(2-) + dTMP(2-) | cytosol | 2.1.1.45 | NAKBLPNE_02286 | -
5'-nucleotidase (dTMP) | dTMP(2-) + H2O -> phosphate + thymidine | cytosol | 3.1.3.35, 3.1.3.5, 3.1.3.89 | NAKBLPNE_02374 or NAKBLPNE_00423 or NAKBLPNE_02838 or NAKBLPNE_04266 | -
thymidine kinase (ATP:thymidine) | ATP(4-) + thymidine -> ADP(3-) + dTMP(2-) + hydron | cytosol | 2.7.1.145, 2.7.1.21 | NAKBLPNE_03448 | -
dCTP deaminase | dCTP(4-) + H2O + hydron -> dUTP(4-) + ammonium | cytosol | 3.5.4.13 | NAKBLPNE_04609 | -
dUTP diphosphatase | dUTP(4-) + H2O -> dUMP(2-) + hydron + diphosphate(3-) | cytosol | 3.6.1.-, 3.6.1.23, 3.6.1.9 | NAKBLPNE_01373 or NAKBLPNE_02877 | -
5'-nucleotidase (dUMP) | dUMP(2-) + H2O -> 2'-deoxyuridine + phosphate | cytosol | 3.1.3.5, 3.1.3.89 | NAKBLPNE_02374 or NAKBLPNE_00423 or NAKBLPNE_02838 or NAKBLPNE_04266 | -
Cytosine deaminase | cytosine + H2O + hydron -> ammonium + uracil | cytosol | 3.5.4.1 | NAKBLPNE_00078 | -
uracil phosphoribosyltransferase | 5-O-phosphonato-alpha-D-ribofuranosyl diphosphate(5-) + uracil -> diphosphate(3-) + uridine 5'-monophosphate(2-) | cytosol | 2.4.2.9 | NAKBLPNE_02632 | -
5'-nucleotidase (UMP) | H2O + uridine 5'-monophosphate(2-) -> phosphate + uridine | cytosol | 3.1.3.5 | NAKBLPNE_02374 or NAKBLPNE_00423 or NAKBLPNE_04970 | -
uridine kinase (GTP:Uridine) | GTP(4-) + uridine -> GDP(3-) + hydron + uridine 5'-monophosphate(2-) | cytosol | 2.7.1.48 | NAKBLPNE_04610 | -
Pyruvate Kinase (Anaerobic, GTP forming) | GDP(3-) + hydron + phosphonatoenolpyruvate -> GTP(4-) + pyruvate | cytosol | 2.7.1.40 | NAKBLPNE_04198 | -
Nucleoside triphosphate tripolyhydrolase | GTP(4-) + H2O -> guanosine + triphosphate(4-) | cytosol | - | NAKBLPNE_00225 | -
guanosine kinase | ATP(4-) + guanosine -> ADP(3-) + guanosine 5'-monophosphate(2-) + hydron | cytosol | 2.7.1.73 | NAKBLPNE_05194 | -
dihydrouracil dehydrogenase (NAD) | 5,6-dihydrouracil + NAD(1-) <-> hydron + NADH(2-) + uracil | cytosol | 1.3.1.1 | NAKBLPNE_02991 and NAKBLPNE_02992 | -
3-aminoacrylate hydrolase | (Z)-3-aminoacrylate + H2O + hydron -> 3-oxopropanoate + ammonium | cytosol | 3.5.1.- | NAKBLPNE_03127 | -
malonic semialdehyde reductase | hydron + 3-oxopropanoate + NADPH(4-) -> 3-hydroxypropionate + NADP(3-) | cytosol | 1.1.1.-, 1.1.1.298 | NAKBLPNE_03126 or NAKBLPNE_03901 | -
Pyruvate Kinase (Anaerobic, CTP forming) | CDP(3-) + hydron + phosphonatoenolpyruvate -> CTP(4-) + pyruvate | cytosol | 2.7.1.40 | NAKBLPNE_04198 | -
Nucleoside triphosphate pyrophosphorylase (ctp) | CTP(4-) + H2O -> cytidine 5'-monophosphate(2-) + hydron + diphosphate(3-) | cytosol | 3.6.1.65, 3.6.1.8, 3.6.1.9 | NAKBLPNE_04104 or NAKBLPNE_02332 | -
5'-nucleotidase (CMP) | cytidine 5'-monophosphate(2-) + H2O -> cytidine + phosphate | cytosol | 3.1.3.5, 3.1.3.91 | NAKBLPNE_02374 or NAKBLPNE_04970 | -
cytidine kinase (ATP) | ATP(4-) + cytidine -> ADP(3-) + cytidine 5'-monophosphate(2-) + hydron | cytosol | 2.7.1.213, 2.7.1.48 | NAKBLPNE_04610 | -
CMP nucleosidase | cytidine 5'-monophosphate(2-) + H2O -> cytosine + D-ribofuranose 5-phosphate(2-) | cytosol | 3.2.2.10 | - | -
Ap4A synthetase | 2 ATP(4-) + hydron -> P(1),P(4)-bis(5'-adenosyl) tetraphosphate(4-) + diphosphate(3-) | cytosol | 2.7.7 | NAKBLPNE_00712 | -
Ap4A hydrolase | P(1),P(4)-bis(5'-adenosyl) tetraphosphate(4-) + H2O -> 2 ADP(3-) + 2 hydron | cytosol | 3.6.1.41 | NAKBLPNE_00339 | -
Pyruvate Kinase (Anaerobic, UTP forming) | hydron + phosphonatoenolpyruvate + UDP(3-) -> pyruvate + UTP(4-) | cytosol | 2.7.1.40 | NAKBLPNE_04198 | -
Nucleoside triphosphate pyrophosphorylase (utp) | H2O + UTP(4-) -> hydron + diphosphate(3-) + uridine 5'-monophosphate(2-) | cytosol | 3.6.1.8, 3.6.1.9 | NAKBLPNE_02332 or NAKBLPNE_01790 | -
Pyruvate Kinase (Anaerobic, dTTP forming) | dTDP(3-) + hydron + phosphonatoenolpyruvate -> dTTP(4-) + pyruvate | cytosol | - | NAKBLPNE_04198 | -
Nucleoside triphosphate pyrophosphorylase (dttp) | dTTP(4-) + H2O -> dTMP(2-) + hydron + diphosphate(3-) | cytosol | 3.6.1.19, 3.6.1.9 | NAKBLPNE_02332 or NAKBLPNE_02877 or NAKBLPNE_01790 | -
pyrimidine oxygenase | hydron + NADH(2-) + dioxygen + uracil -> NAD(1-) + ureidoperacrylic acid | cytosol | - | NAKBLPNE_03125 and NAKBLPNE_03130 | -
xanthine dehydrogenase | H2O + NAD(1-) + 7H-xanthine -> hydron + NADH(2-) + 7H-purine-2,6,8-triol | cytosol | 1.17.1.4 | NAKBLPNE_02252 and NAKBLPNE_02251 and NAKBLPNE_02250 | -
dATP amine hydrolysis (spontaneous) | dATP(4-) + H2O + hydron -> dITP(4-) + ammonium | cytosol | - | none (spontaneous) | -
Nucleoside triphosphate pyrophosphorylase (ditp) | dITP(4-) + H2O -> 2'-deoxyinosine 5'-phosphate(2-) + hydron + diphosphate(3-) | cytosol | 3.6.1.-, 3.6.1.66 | NAKBLPNE_02163 | -
5'-nucleotidase (dIMP) | 2'-deoxyinosine 5'-phosphate(2-) + H2O -> 2'-deoxyinosine + phosphate | cytosol | - | NAKBLPNE_02374 or NAKBLPNE_02838 or NAKBLPNE_01644 or NAKBLPNE_04266 | -
ATP amine hydrolysis (spontaneous) | ATP(4-) + H2O + hydron -> ITP(4-) + ammonium | cytosol | 3.5.4.17, 3.5.4.18 | none (spontaneous) | -
nucleoside-triphosphatase (ITP) | H2O + ITP(4-) -> hydron + IDP(3-) + phosphate | cytosol | 3.6.1, 3.6.1.5 | NAKBLPNE_00657 or NAKBLPNE_00400 | -
GTP amine hydrolysis (spontaneous) | GTP(4-) + H2O + hydron -> ammonium + XTP(4-) | cytosol | - | none (spontaneous) | -
nucleoside-triphosphatase (XTP) | H2O + XTP(4-) -> hydron + phosphate + XDP(3-) | cytosol | 3.6.1 | NAKBLPNE_00400 | -
carbamate deaminase | carbamate + 2 hydron -> CO2 + ammonium | cytosol | 3.5.1.110, 4.2.1.104 | none (spontaneous) | -
nucleoside-triphosphatase (dITP) | dITP(4-) + H2O -> 2'-deoxyinosine 5'-diphosphate(3-) + hydron + phosphate | cytosol | - | NAKBLPNE_00400 | -
peroxyaminoacrylate reductase | NADH(2-) + (Z)-3-aminoperacrylic acid -> (Z)-3-aminoacrylate + H2O + NAD(1-) | cytosol | - | NAKBLPNE_03128 | -
peroxyureidoacrylate hydrolase | H2O + ureidoperacrylic acid -> carbamate + hydron + (Z)-3-aminoperacrylic acid | cytosol | 3.5.1.110 | NAKBLPNE_03129 | -
nucleoside-triphosphatase (CTP) | CTP(4-) + H2O -> CDP(3-) + hydron + phosphate | cytosol | 3.6.1.15, 3.6.1.5 | NAKBLPNE_00657 | -
nucleoside-diphosphatase (CDP) | CDP(3-) + H2O -> cytidine 5'-monophosphate(2-) + hydron + phosphate | cytosol | 3.6.1.5, 3.6.1.6 | NAKBLPNE_01396 | -
nucleoside-triphosphatase (GTP) | GTP(4-) + H2O -> GDP(3-) + hydron + phosphate | cytosol | 3.6.1.15, 3.6.1.5, 3.6.5.1 | NAKBLPNE_00657 or NAKBLPNE_00452 or NAKBLPNE_02392 or NAKBLPNE_02203 or NAKBLPNE_02963 or NAKBLPNE_01420 or NAKBLPNE_00645 | -
diguanylate cyclase | 2 GTP(4-) -> c-di-GMP(2-) + 2 diphosphate(3-) | cytosol | - | NAKBLPNE_03629 or NAKBLPNE_04137 or NAKBLPNE_03898 or NAKBLPNE_03143 or NAKBLPNE_03813 or (NAKBLPNE_04611 and NAKBLPNE_00037 and NAKBLPNE_04407) | -
purine-nucleoside phosphorylase (Xanthosine) | phosphate + xanthosine <-> alpha-D-ribose 1-phosphate(2-) + 7H-xanthine | cytosol | 2.4.2.-, 2.4.2.1 | NAKBLPNE_02721 | -
xanthine phosphoribosyltransferase | 5-O-phosphonato-alpha-D-ribofuranosyl diphosphate(5-) + 7H-xanthine -> diphosphate(3-) + 5'-xanthylate(2-) | cytosol | 2.4.2.22, 2.4.2.8 | NAKBLPNE_00147 | -
5'-nucleotidase (XMP) | H2O + 5'-xanthylate(2-) -> phosphate + xanthosine | cytosol | 3.1.3.5 | NAKBLPNE_02374 | -
Xanthosine hydrolase | H2O + xanthosine -> D-ribofuranose + 7H-xanthine | cytosol | 3.2.2.1 | NAKBLPNE_00360 | -
Inosine hydrolase | H2O + inosine -> hypoxanthine + D-ribofuranose | cytosol | 3.2.2.1, 3.2.2.2, 3.2.2.8 | NAKBLPNE_00360 | -
Nucleoside triphosphate pyrophosphorylase (dctp) | dCTP(4-) + H2O -> 2'-deoxycytosine 5'-monophosphate(2-) + hydron + diphosphate(3-) | cytosol | 3.6.1.12, 3.6.1.65, 3.6.1.9 | NAKBLPNE_02877 or NAKBLPNE_02332 or NAKBLPNE_04104 | -
5'-nucleotidase (dCMP) | 2'-deoxycytosine 5'-monophosphate(2-) + H2O -> 2'-deoxycytidine + phosphate | cytosol | 3.1.3.5, 3.1.3.89 | NAKBLPNE_02374 or NAKBLPNE_02838 or NAKBLPNE_04266 | -
nucleoside-diphosphatase (UDP) | H2O + UDP(3-) -> hydron + phosphate + uridine 5'-monophosphate(2-) | cytosol | 3.1.3.2, 3.6.1.5, 3.6.1.6 | NAKBLPNE_01396 | -
Nucleoside triphosphate pyrophosphorylase (datp) | dATP(4-) + H2O -> 2'-deoxyadenosine 5'-monophosphate(2-) + hydron + diphosphate(3-) | cytosol | 3.6.1.19, 3.6.1.9 | NAKBLPNE_04209 or NAKBLPNE_02332 | -
5'-nucleotidase (dAMP) | 2'-deoxyadenosine 5'-monophosphate(2-) + H2O -> 2'-deoxyadenosine + phosphate | cytosol | 3.1.3.5, 3.1.3.89 | NAKBLPNE_02374 or NAKBLPNE_02838 or NAKBLPNE_04266 | -
Nucleoside triphosphate pyrophosphorylase (dgtp) | dGTP(4-) + H2O -> 2'-deoxyguanosine 5'-monophosphate(2-) + hydron + diphosphate(3-) | cytosol | 3.6.1.-, 3.6.1.19, 3.6.1.9 | NAKBLPNE_00290 or NAKBLPNE_02332 | -
5'-nucleotidase (dGMP) | 2'-deoxyguanosine 5'-monophosphate(2-) + H2O -> 2'-deoxyguanosine + phosphate | cytosol | 3.1.3.5, 3.1.3.89 | NAKBLPNE_02374 or NAKBLPNE_02838 or NAKBLPNE_01644 or NAKBLPNE_04266 | -
Nucleoside triphosphate tripolyhydrolase | dGTP(4-) + H2O -> 2'-deoxyguanosine + triphosphate(4-) | cytosol | 3.1.5.1 | NAKBLPNE_00225 | -
Nucleoside triphosphate pyrophosphorylase (atp) | ATP(4-) + H2O -> adenosine 5'-monophosphate(2-) + hydron + diphosphate(3-) | cytosol | 3.6.1.8, 3.6.1.9 | NAKBLPNE_02332 or NAKBLPNE_03030 | -
adenylate cyclase | ATP(4-) -> 3',5'-cyclic AMP(1-) + diphosphate(3-) | cytosol | 4.6.1.1 | NAKBLPNE_01128 | -
3',5'-cyclic-nucleotide phosphodiesterase | 3',5'-cyclic AMP(1-) + H2O -> adenosine 5'-monophosphate(2-) + hydron | cytosol | 3.1.4.17, 3.1.4.53 | NAKBLPNE_03812 or NAKBLPNE_01997 | -
Gp4G hydrolase | P(1),P(4)-bis(5'-guanosyl) tetraphosphate(4-) + H2O -> 2 GDP(3-) + 2 hydron | cytosol | - | NAKBLPNE_00339 | -
nucleoside-triphosphatase (GTP) (periplasm) | GTP(4-) + H2O -> GDP(3-) + hydron + phosphate | periplasm | 3.6.1.15, 3.6.1.5, 3.6.5.1 | NAKBLPNE_03107 | -
5'-nucleotidase (dGMP) | 2'-deoxyguanosine 5'-monophosphate(2-) + H2O -> 2'-deoxyguanosine + phosphate | periplasm | 3.1.3.5, 3.1.3.89 | NAKBLPNE_00790 or NAKBLPNE_05191 | -
2',3'-cyclic-nucleotide phosphodiesterase (UMP) (periplasm) | 2',3'-cyclic UMP(1-) + H2O -> 3'-UMP(2-) + hydron | periplasm | 3.1.4.16 | NAKBLPNE_00597 | -
3'-nucleotidase (UMP) (periplasm) | 3'-UMP(2-) + H2O -> phosphate + uridine | periplasm | 3.1.3.6 | NAKBLPNE_00597 or NAKBLPNE_00039 | -
2',3'-cyclic-nucleotide phosphodiesterase (CMP) (periplasm) | 2',3'-cyclic CMP(1-) + H2O -> 3'-CMP(2-) + hydron | periplasm | 3.1.4.16 | NAKBLPNE_00597 | -
3'-nucleotidase (CMP) (periplasm) | 3'-CMP(2-) + H2O -> cytidine + phosphate | periplasm | 3.1.3.6 | NAKBLPNE_00597 or NAKBLPNE_00039 or NAKBLPNE_00039 | -
2',3'-cyclic-nucleotide phosphodiesterase (GMP) (periplasm) | 2',3'-cyclic GMP(1-) + H2O -> guanosine 3'-monophosphate(2-) + hydron | periplasm | 3.1.4.16 | NAKBLPNE_00597 | -
3'-nucleotidase (GMP) (periplasm) | guanosine 3'-monophosphate(2-) + H2O -> guanosine + phosphate | periplasm | 3.1.3.6 | NAKBLPNE_00597 or NAKBLPNE_00039 | -
5'-nucleotidase (XMP) | H2O + 5'-xanthylate(2-) -> phosphate + xanthosine | periplasm | 3.1.3.5 | NAKBLPNE_00790 or NAKBLPNE_05191 | -
5'-nucleotidase (dUMP) | dUMP(2-) + H2O -> 2'-deoxyuridine + phosphate | periplasm | 3.1.3.5, 3.1.3.89 | NAKBLPNE_05191 or NAKBLPNE_00790 | -
5'-nucleotidase (UMP) | H2O + uridine 5'-monophosphate(2-) -> phosphate + uridine | periplasm | 3.1.3.5 | NAKBLPNE_00790 or NAKBLPNE_05191 or NAKBLPNE_00039 | -
5'-nucleotidase (dCMP) | 2'-deoxycytosine 5'-monophosphate(2-) + H2O -> 2'-deoxycytidine + phosphate | periplasm | 3.1.3.5, 3.1.3.89 | NAKBLPNE_05191 or NAKBLPNE_00790 | -
5'-nucleotidase (CMP) | cytidine 5'-monophosphate(2-) + H2O -> cytidine + phosphate | periplasm | 3.1.3.5, 3.1.3.91 | NAKBLPNE_05191 or NAKBLPNE_00790 or NAKBLPNE_00039 | -
5'-nucleotidase (dTMP) | dTMP(2-) + H2O -> phosphate + thymidine | periplasm | 3.1.3.35, 3.1.3.5, 3.1.3.89 | NAKBLPNE_00790 or NAKBLPNE_05191 | -
5'-nucleotidase (dAMP) | 2'-deoxyadenosine 5'-monophosphate(2-) + H2O -> 2'-deoxyadenosine + phosphate | periplasm | 3.1.3.5, 3.1.3.89 | NAKBLPNE_05191 or NAKBLPNE_00790 | -
5'-nucleotidase (AMP) | adenosine 5'-monophosphate(2-) + H2O -> adenosine + phosphate | periplasm | 3.1.3.5 | NAKBLPNE_05191 or NAKBLPNE_00790 or NAKBLPNE_00039 | -
5'-nucleotidase (GMP) | guanosine 5'-monophosphate(2-) + H2O -> guanosine + phosphate | periplasm | 3.1.3.5 | NAKBLPNE_05191 or NAKBLPNE_00790 or NAKBLPNE_00039 | -
5'-nucleotidase (dIMP) (periplasm) | 2'-deoxyinosine 5'-phosphate(2-) + H2O -> 2'-deoxyinosine + phosphate | periplasm | - | NAKBLPNE_05191 or NAKBLPNE_00790 | -
2',3'-cyclic-nucleotide phosphodiesterase (AMP) (periplasm) | 2',3'-cyclic AMP(1-) + H2O -> 3'-AMP(2-) + hydron | periplasm | 3.1.4.16 | NAKBLPNE_00597 | -
3'-nucleotidase (AMP) (periplasm) | 3'-AMP(2-) + H2O -> adenosine + phosphate | periplasm | 3.1.3.6 | NAKBLPNE_00597 or NAKBLPNE_00039 | -
5'-nucleotidase (IMP) | H2O + IMP(2-) -> inosine + phosphate | periplasm | 3.1.3.5, 3.1.3.99 | NAKBLPNE_05191 or NAKBLPNE_00790 | -
3',5'-cyclic-nucleotide phosphodiesterase | 3',5'-cyclic GMP(1-) + H2O -> guanosine 5'-monophosphate(2-) + hydron | cytosol | 3.1.4.17, 3.1.4.35 | NAKBLPNE_03812 | -
linear diguanylate phosphodiesterase | pGpG(3-) + H2O -> 2 guanosine 5'-monophosphate(2-) + hydron | cytosol | - | NAKBLPNE_03567 | -

Subsystem: Nucleotide Salvage Pathway